mutant_icd (IdunBurgos/SteadierCom-Case-Studies): Transport, Inner Membrane (part 3 of 3)
Organism: an organism or community that the file does not name
366 reactions and 299 genes.
The model file names no subsystems; reactions are grouped by the subsystem or pathway that their identifiers have in BiGG, VMH, KEGG or MetaCyc, so a group may be only a fragment of its pathway.

233. Phosphatidylethanolamine transport via ABC system (n-C12:0, periplasm)
   ATP [cytosol] + H2O [cytosol] + Phosphatidylethanolamine (didodecanoyl, n-C12:0) [cytosol] -> ADP [cytosol] + H+ [cytosol] + Phosphatidylethanolamine (didodecanoyl, n-C12:0) [periplasm] + Phosphate [cytosol]
   Genes: msbA
   MetaNetX MNXR102441

234. Phosphatidylethanolamine transport via ABC system (n-C18:0, periplasm)
   ATP [cytosol] + H2O [cytosol] + Phosphatidylethanolamine (dioctadecanoyl, n-C18:0) [cytosol] -> ADP [cytosol] + H+ [cytosol] + Phosphatidylethanolamine (dioctadecanoyl, n-C18:0) [periplasm] + Phosphate [cytosol]
   Genes: msbA
   MetaNetX MNXR102450

235. Thiol:disulfide reductase (DsbC)
   Protein disulfide isomerase II (oxidized) [periplasm] + Fused thiol:disulfide interchange protein (reduced) [cytosol] -> Protein disulfide isomerase II (reduced) [periplasm] + Fused thiol:disulfide interchange protein (oxidized) [cytosol]
   Genes: dsbC and dsbD
   MetaNetX MNXR104764

236. L-Cysteinylglycine (Cys-Gly) transport via ABC system (periplasm)
   ATP [cytosol] + Cys Gly [periplasm] + H2O [cytosol] -> ADP [cytosol] + Cys Gly [cytosol] + H+ [cytosol] + Phosphate [cytosol]
   Genes: dppA and dppC and dppB and dppF and dppD
   MetaNetX MNXR96656

237. 2-Acyl-sn-glycero-3-phosphoethanolamine (n-C18:1) transporter via facilitated diffusion (periplasm)
   2-Acyl-sn-glycero-3-phosphoethanolamine (n-C18:1) [periplasm] -> 2-Acyl-sn-glycero-3-phosphoethanolamine (n-C18:1) [cytosol]
   Genes: lplT
   MetaNetX MNXR94756

238. 2-Acyl-sn-glycero-3-phosphatidate (n-C14:0) transporter via facilitated diffusion (periplasm)
   2-tetradecanoyl-sn-glycerol 3-phosphate [periplasm] -> 2-tetradecanoyl-sn-glycerol 3-phosphate [cytosol]
   Genes: lplT
   MetaNetX MNXR94744

239. 2-Acyl-sn-glycero-3-phosphatidate (n-C16:0) transporter via facilitated diffusion (periplasm)
   2-hexadecanoyl-sn-glycerol 3-phosphate [periplasm] -> 2-hexadecanoyl-sn-glycerol 3-phosphate [cytosol]
   Genes: lplT
   MetaNetX MNXR94746

240. 2-Acyl-sn-glycero-3-phosphatidate (n-C18:0) transporter via facilitated diffusion (periplasm)
   2-octadecanoyl-sn-glycerol 3-phosphate [periplasm] -> 2-octadecanoyl-sn-glycerol 3-phosphate [cytosol]
   Genes: lplT
   MetaNetX MNXR94748

241. 2-Acyl-sn-glycero-3-phosphatidate (n-C14:1) transporter via facilitated diffusion (periplasm)
   2-tetradec-7-enoyl-sn-glycerol 3-phosphate [periplasm] -> 2-tetradec-7-enoyl-sn-glycerol 3-phosphate [cytosol]
   Genes: lplT
   MetaNetX MNXR94745

242. Phosphatidylethanolamine transport via ABC system (n-C18:1, periplasm)
   ATP [cytosol] + H2O [cytosol] + Phosphatidylethanolamine (dioctadec-11-enoyl, n-C18:1) [cytosol] -> ADP [cytosol] + H+ [cytosol] + Phosphatidylethanolamine (dioctadec-11-enoyl, n-C18:1) [periplasm] + Phosphate [cytosol]
   Genes: msbA
   MetaNetX MNXR102459

243. 1,2 diacylglycerol transport via flipping (periplasm to cytoplasm, n-C16:1)
   1,2-Diacyl-sn-glycerol (dihexadec-9-enoyl, n-C16:1) [periplasm] -> 1,2-Diacyl-sn-glycerol (dihexadec-9-enoyl, n-C16:1) [cytosol]
   MetaNetX MNXR94679

244. 1,2 diacylglycerol transport via flipping (periplasm to cytoplasm, n-C18:1)
   1,2-Diacyl-sn-glycerol (dioctadec-11-enoyl, n-C18:1) [periplasm] -> 1,2-Diacyl-sn-glycerol (dioctadec-11-enoyl, n-C18:1) [cytosol]
   MetaNetX MNXR94681

245. Thiol:disulfide reductase (DsbG)
   Fused thiol:disulfide interchange protein (reduced) [cytosol] + Periplasmic disulfide isomerase/thiol-disulphide oxidase (oxidized) [periplasm] -> Fused thiol:disulfide interchange protein (oxidized) [cytosol] + Periplasmic disulfide isomerase/thiol-disulphide oxidase (reduced) [periplasm]
   Genes: dsbG and dsbD
   MetaNetX MNXR104765

246. 2,3-diaminopropionate transport in via proton symport
   2,3-diaminopropionate [periplasm] + H+ [periplasm] -> 2,3-diaminopropionate [cytosol] + H+ [cytosol]
   MetaNetX MNXR94727

247. 5-Dehydro-D-gluconate transport via proton symport, reversible (periplasm)
   5-Dehydro-D-gluconate [periplasm] + H+ [periplasm] <-> 5-Dehydro-D-gluconate [cytosol] + H+ [cytosol]
   Genes: idnT
   Rhea 28820, 28822; MetaNetX MNXR95066

248. D-galactonate transport via proton symport (periplasm)
   D-Galactonate [periplasm] + H+ [periplasm] -> D-Galactonate [cytosol] + H+ [cytosol]
   Genes: dgoT
   Rhea 29836, 29838; MetaNetX MNXR99960

249. D-serine transport in via proton symport (periplasm)
   H+ [periplasm] + D-Serine [periplasm] -> H+ [cytosol] + D-Serine [cytosol]
   Genes: cycA
   MetaNetX MNXR97798

250. Na+/Propionate symporter (periplasm)
   Sodium [periplasm] + Propionate (n-C3:0) [periplasm] -> Sodium [cytosol] + Propionate (n-C3:0) [cytosol]
   Genes: putP
   MetaNetX MNXR103093

251. Orotate transport via proton symport (2 H) (periplasm)
   2 H+ [periplasm] + Orotate [periplasm] -> 2 H+ [cytosol] + Orotate [cytosol]
   Genes: dctA
   Rhea 29349, 29348; MetaNetX MNXR102229

252. D-Malate transport via proton symport (2 H) (periplasm)
   2 H+ [periplasm] + D-Malate [periplasm] -> 2 H+ [cytosol] + D-Malate [cytosol]
   Genes: dctA
   Rhea 28715, 28716; MetaNetX MNXR101340

253. Fructoselysine transport via proton symport (periplasm)
   Fructoselysine [periplasm] + H+ [periplasm] -> Fructoselysine [cytosol] + H+ [cytosol]
   Genes: frlA
   MetaNetX MNXR99656

254. Psicoselysine transport via proton symport (periplasm)
   H+ [periplasm] + Psicoselysine [periplasm] -> H+ [cytosol] + Psicoselysine [cytosol]
   Genes: frlA
   MetaNetX MNXR103227

255. Beta-alanine transport in via proton symport (periplasm)
   Beta-Alanine [periplasm] + H+ [periplasm] -> Beta-Alanine [cytosol] + H+ [cytosol]
   Genes: cycA
   Rhea 29460, 29459; MetaNetX MNXR96212

256. D-alanine transport in via proton symport (periplasm)
   D-Alanine [periplasm] + H+ [periplasm] -> D-Alanine [cytosol] + H+ [cytosol]
   Genes: cycA
   Rhea 28903, 28904; MetaNetX MNXR97135

257. L-galactonate transport via proton symport (periplasm)
   L-Galactonate [periplasm] + H+ [periplasm] -> L-Galactonate [cytosol] + H+ [cytosol]
   Genes: lgoT
   Rhea 28823, 28824; MetaNetX MNXR99958

258. Thymine transport out via proton antiport (periplasm)
   H+ [periplasm] + Thymine [cytosol] -> H+ [cytosol] + Thymine [periplasm]
   MetaNetX MNXR104854

259. Ethanolamine transport in via proton symport
   Ethanolamine [periplasm] + H+ [periplasm] -> Ethanolamine [cytosol] + H+ [cytosol]
   MetaNetX MNXR97975

260. L-alanyl-L-glutamate transport in via proton symport (periplasm)
   L-alanine-L-glutamate [periplasm] + H+ [periplasm] -> L-alanine-L-glutamate [cytosol] + H+ [cytosol]
   Genes: dtpA or dtpB or dtpC or dtpD
   Rhea 35131, 35132; MetaNetX MNXR101006

261. Methanol reversible transport via diffusion (periplasm)
   Methanol [periplasm] <-> Methanol [cytosol]
   Genes: none (spontaneous)
   Rhea 34873, 34872; MetaNetX MNXR101464

262. Ethanol reversible transport via diffusion (periplasm)
   Ethanol [periplasm] <-> Ethanol [cytosol]
   Genes: none (spontaneous)
   Rhea 35269, 35267; MetaNetX MNXR97980

263. 5-Methylthio-D-ribose transport via proton symport (periplasm)
   5-Methylthio-D-ribose [cytosol] + H+ [cytosol] -> 5-Methylthio-D-ribose [periplasm] + H+ [periplasm]
   MetaNetX MNXR95090

264. L-alanyl-D-glutamate transport in via proton symport (periplasm)
   L-alanine-D-glutamate [periplasm] + H+ [periplasm] -> L-alanine-D-glutamate [cytosol] + H+ [cytosol]
   Genes: dtpD or dtpA or dtpB or dtpC
   Rhea 35123, 35126; MetaNetX MNXR101004

265. 3-hydroxypropionate transport via proton symport (periplasm)
   3-Hydroxypropanoate [cytosol] + H+ [cytosol] -> 3-Hydroxypropanoate [periplasm] + H+ [periplasm]
   MetaNetX MNXR94905

266. Biotin transport via proton symport (periplasm)
   Biotin [periplasm] + H+ [periplasm] -> Biotin [cytosol] + H+ [cytosol]
   MetaNetX MNXR96334

267. D-xylonate reversible tranposrt (periplasm)
   D-Xylonate [periplasm] <-> D-Xylonate [cytosol]

268. 2-Deoxy-D-glucose transport via PEP:Pyr PTS (periplasm)
   2 Deoxy D glucose [periplasm] + Phosphoenolpyruvate [cytosol] -> 2 Deoxy D glucose 6 phosphate [cytosol] + Pyruvate [cytosol]
   Genes: ptsH and manX and manZ and ptsI and manY

269. Arbutin transport via PEP:Pyr PTS (periplasm)
   Arbutin [periplasm] + Phosphoenolpyruvate [cytosol] -> Arbutin 6-phosphate [cytosol] + Pyruvate [cytosol]
   Genes: (bglF and ptsI and ptsH) or (ascF and ptsI and ptsH)
   Rhea 34944, 34945; MetaNetX MNXR95932

270. Dimethyl sulfoxide transport via diffusion (periplasm)
   Dimethyl sulfoxide [periplasm] <-> Dimethyl sulfoxide [cytosol]
   Genes: none (spontaneous)
   Rhea 29700, 29701; MetaNetX MNXR97533

271. Pyridoxal import
   Pyridoxal [periplasm] -> Pyridoxal [cytosol]
   Rhea 28462, 28465; MetaNetX MNXR103370

272. Na+/ 2,3-Dioxo-L-gulonate symport (periplasm)
   2,3-Dioxo-L-gulonate [periplasm] + Sodium [periplasm] -> 2,3-Dioxo-L-gulonate [cytosol] + Sodium [cytosol]
   Genes: yiaM and yiaO and yiaN

273. Pyridoxine import
   Pyridoxine [periplasm] -> Pyridoxine [cytosol]
   Rhea 28472, 28470; MetaNetX MNXR103364

274. Pyridoxamine import
   Pyridoxamine [periplasm] -> Pyridoxamine [cytosol]
   Rhea 28468, 28467; MetaNetX MNXR103358

275. D-tartrate transport via proton symport (3 H) (periplasm)
   3 H+ [periplasm] + D-tartrate [periplasm] -> 3 H+ [cytosol] + D-tartrate [cytosol]
   Genes: dcuB
   MetaNetX MNXR104725

276. Chitobiose transport via PEP:Pyr PTS (periplasm)
   N,N'-diacetylchitobiose [periplasm] + Phosphoenolpyruvate [cytosol] -> Diacetylchitobiose-6-phosphate [cytosol] + Pyruvate [cytosol]
   Genes: chbB and chbC and chbA and ptsH and ptsI
   MetaNetX MNXR138170

277. F- efflux transport
   Fluoride [cytosol] -> Fluoride [periplasm]
   Genes: flc

278. 2,3-dihydroxypropane 1-sulfonate transporter
   2,3-Dihydroxypropane-1-sulfonate [cytosol] -> 2,3-Dihydroxypropane-1-sulfonate [periplasm]
   Genes: yihP

279. Sulfoquinovose transporter
   Sulphoquinovose [periplasm] -> Sulphoquinovose [cytosol]
   Genes: yihO

280. Quinate transport (periplasm)
   Quinate [periplasm] <-> Quinate [cytosol]
   Rhea 35197, 35195; MetaNetX MNXR103397

281. Sn-Glycerol 2-phosphate transport via ABC system (periplasm)
   ATP [cytosol] + Glycerol 2-phosphate [periplasm] + H2O [cytosol] -> ADP [cytosol] + Glycerol 2-phosphate [cytosol] + H+ [cytosol] + Phosphate [cytosol]
   Genes: ugpC and ugpB and ugpE and ugpA
   Rhea 34761, 34759; MetaNetX MNXR100318

282. Cholate transport via proton antiport
   Cholate c [cytosol] + H+ [periplasm] -> Cholate c [periplasm] + H+ [cytosol]
   Genes: mdtM

283. P-aminobenzoyl glutamate:H+ symporter
   4-aminobenzoyl-glutamate [periplasm] + H+ [periplasm] <-> 4-aminobenzoyl-glutamate [cytosol] + H+ [cytosol]
   Genes: abgT

284. Cystine efflux transport
   L Cystine [cytosol] -> L Cystine [periplasm]
   Genes: yijE

285. FAD transporter, periplasm
   Flavin adenine dinucleotide oxidized [cytosol] -> Flavin adenine dinucleotide oxidized [periplasm]
   Genes: yeeO

286. Transport of poly-?-1,6-N-acetyl-D-glucosamine (poly-?-1,6-N-acetyl-D-glucosamine synthase)
   Poly-?-1,6-N-acetyl-D-glucosamine [cytosol] -> Poly-?-1,6-N-acetyl-D-glucosamine [periplasm]
   Genes: pgaD and pgaC

287. 4-hydroxybenzoate transport out via antiporter
   4-Hydroxybenzoate [cytosol] + H+ [periplasm] -> 4-Hydroxybenzoate [periplasm] + H+ [cytosol]
   Genes: aaeB and aaeA

288. Pseudouridine transport via permease
   Pseudouridine [periplasm] -> Pseudouridine [cytosol]
   Genes: psuT

289. Methane Transport(periplasm)
   Methane [cytosol] -> Methane [periplasm]

290. 1-O-methyl-Beta-D-glucuronate transport via proton symport (periplasm)
   H+ [periplasm] + 1-O-methyl-Beta-D-glucuronate [periplasm] -> H+ [cytosol] + 1-O-methyl-Beta-D-glucuronate [cytosol]
   Genes: uidB

291. FMN transporter, periplasm
   FMN [cytosol] -> FMN [periplasm]
   Genes: yeeO

292. Copper transport out via permease (no H+)
   Cu+ [cytosol] -> Cu+ [periplasm]
   Genes: mscL or mscK or ynaI or ybdG or mscM or mscS or ybiO

293. Uric acid transporter
   H+ [periplasm] + Urate [periplasm] -> H+ [cytosol] + Urate [cytosol]
   Genes: uacT

294. Methylpshophonic acid abc transporter
   ATP [cytosol] + H2O [cytosol] + Methylphosphonic acid [periplasm] -> ADP [cytosol] + H+ [cytosol] + Methylphosphonic acid [cytosol] + Phosphate [cytosol]
   Genes: phnE and phnD and phnC

295. L-threonine transport via ABC system (periplasm)
   ATP [cytosol] + H2O [cytosol] + L-Threonine [periplasm] -> ADP [cytosol] + H+ [cytosol] + Phosphate [cytosol] + L-Threonine [cytosol]
   Genes: livM and livG and livJ and livH and livF
   MetaNetX MNXR104849

296. L-threonine efflux transport via proton antiport (periplasm)
   H+ [periplasm] + L-Threonine [cytosol] -> H+ [cytosol] + L-Threonine [periplasm]
   Genes: rhtA or rhtC
   Rhea 28997, 28998; MetaNetX MNXR104851

297. L-threonine  via sodium symport (periplasm)
   Sodium [periplasm] + L-Threonine [periplasm] -> Sodium [cytosol] + L-Threonine [cytosol]
   Genes: sstT
   MetaNetX MNXR104842

298. L-threonine reversible transport via proton symport (periplasm)
   H+ [periplasm] + L-Threonine [periplasm] -> H+ [cytosol] + L-Threonine [cytosol]
   Genes: tdcC
   Rhea 28886, 28885; MetaNetX MNXR104850

299. L-tryptophan reversible transport via proton symport (periplasm)
   H+ [periplasm] + L-Tryptophan [periplasm] <-> H+ [cytosol] + L-Tryptophan [cytosol]
   Genes: mtr or tnaB or aroP
   Rhea 28882, 28881; MetaNetX MNXR104950

300. L-tryptophan transport out (periplasm)
   L-Tryptophan [cytosol] -> L-Tryptophan [periplasm]
   Genes: yddG

301. L-tyrosine reversible transport via proton symport (periplasm)
   H+ [periplasm] + L-Tyrosine [periplasm] <-> H+ [cytosol] + L-Tyrosine [cytosol]
   Genes: tyrP or aroP
   Rhea 28876, 28875; MetaNetX MNXR105003

302. L-tyrosine transport out (periplasm)
   L-Tyrosine [cytosol] -> L-Tyrosine [periplasm]
   Genes: yddG

303. L-valine transport via ABC system (periplasm)
   ATP [cytosol] + H2O [cytosol] + L-Valine [periplasm] -> ADP [cytosol] + H+ [cytosol] + Phosphate [cytosol] + L-Valine [cytosol]
   Genes: livH and livM and livJ and livG and livF
   Rhea 29805, 29803; MetaNetX MNXR105187

304. L-valine transport out via proton antiport (periplasm)
   H+ [periplasm] + L-Valine [cytosol] -> H+ [cytosol] + L-Valine [periplasm]
   Genes: (ygaH and ygaZ) or yjeH

305. L-valine reversible transport via proton symport (periplasm)
   H+ [periplasm] + L-Valine [periplasm] -> H+ [cytosol] + L-Valine [cytosol]
   Genes: brnQ
   MetaNetX MNXR105188

306. L-arabinose transport via proton symport (periplasm)
   L-Arabinose [periplasm] + H+ [periplasm] <-> L-Arabinose [cytosol] + H+ [cytosol]
   Genes: araE
   MetaNetX MNXR95936

307. L-arabinose transport via proton antiport (periplasm)
   L-Arabinose [cytosol] + H+ [periplasm] -> L-Arabinose [periplasm] + H+ [cytosol]
   Genes: ydeA
   MetaNetX MNXR95937

308. L-arabinose transport via ABC system (periplasm), EC 3.6.3.17
   L-Arabinose [periplasm] + ATP [cytosol] + H2O [cytosol] -> ADP [cytosol] + L-Arabinose [cytosol] + H+ [cytosol] + Phosphate [cytosol]
   Genes: araH and araF and araG
   MetaNetX MNXR95935

309. L-alanine transport via ABC system (periplasm)
   L-Alanine [periplasm] + ATP [cytosol] + H2O [cytosol] -> ADP [cytosol] + L-Alanine [cytosol] + H+ [cytosol] + Phosphate [cytosol]
   Genes: livF and livM and livG and livJ and livH
   MetaNetX MNXR95703

310. L-alanine export via facilited diffusion
   L-Alanine [cytosol] -> L-Alanine [periplasm]
   Genes: alaE

311. L-alanine transport in via sodium symport (periplasm)
   L-Alanine [periplasm] + Sodium [periplasm] -> L-Alanine [cytosol] + Sodium [cytosol]
   Genes: yaaJ
   Rhea 29286, 29283; MetaNetX MNXR95692

312. L-alanine transport in via proton symport (periplasm)
   L-Alanine [periplasm] + H+ [periplasm] -> L-Alanine [cytosol] + H+ [cytosol]
   Genes: cycA or dtpC
   Rhea 29446, 29444; MetaNetX MNXR95704

313. Choline transport via ABC system (periplasm)
   ATP [cytosol] + Choline [periplasm] + H2O [cytosol] -> ADP [cytosol] + Choline [cytosol] + H+ [cytosol] + Phosphate [cytosol]
   Genes: yehX and yehW and osmF and yehY
   Rhea 38715, 38718; MetaNetX MNXR96691

314. Choline transport via proton antiport (periplasm)
   Choline [cytosol] + H+ [periplasm] -> Choline [periplasm] + H+ [cytosol]
   Genes: emrE

315. Choline transport via proton symport (periplasm)
   Choline [periplasm] + H+ [periplasm] -> Choline [cytosol] + H+ [cytosol]
   Genes: betT or yeaV
   Rhea 28843, 28845; MetaNetX MNXR96692

316. L-cysteine uptake via ABC system (periplasm), EC 3.6.3.21
   ATP [cytosol] + L-Cysteine [periplasm] + H2O [cytosol] -> ADP [cytosol] + L-Cysteine [cytosol] + H+ [cytosol] + Phosphate [cytosol]
   Genes: yecS and fliY and yecC
   Rhea 32798, 32796; MetaNetX MNXR97025

317. L-cysteine export via ABC system (cytoplasm to periplasm), EC 3.6.3.21
   ATP [cytosol] + L-Cysteine [cytosol] + H2O [cytosol] -> ADP [cytosol] + L-Cysteine [periplasm] + H+ [cytosol] + Phosphate [cytosol]
   Genes: cydD and cydC
   Rhea 32796, 32797; MetaNetX MNXR97026

318. L-cysteine export via facilitated transport
   L-Cysteine [cytosol] -> L-Cysteine [periplasm]
   Genes: eamB or eamA
   Rhea 29655, 29656; MetaNetX MNXR97029

319. Lysine/Cadaverine antiporter (periplasm)
   1,5-Diaminopentane [cytosol] + H+ [periplasm] + L-Lysine [periplasm] -> 1,5-Diaminopentane [periplasm] + H+ [cytosol] + L-Lysine [cytosol]
   Genes: cadB
   MetaNetX MNXR96445

320. L-lysine transport out via proton antiport (cytoplasm to periplasm)
   H+ [periplasm] + L-Lysine [cytosol] -> H+ [cytosol] + L-Lysine [periplasm]
   Genes: argO or ybjE
   MetaNetX MNXR101267

321. L-lysine transport via ABC system (periplasm), EC 3.6.3.21
   ATP [cytosol] + H2O [cytosol] + L-Lysine [periplasm] -> ADP [cytosol] + H+ [cytosol] + L-Lysine [cytosol] + Phosphate [cytosol]
   Genes: hisQ and hisP and argT and hisM
   Rhea 29887, 29888; MetaNetX MNXR101265

322. L-lysine transport in via proton symport (periplasm)
   H+ [periplasm] + L-Lysine [periplasm] -> H+ [cytosol] + L-Lysine [cytosol]
   Genes: lysP
   Rhea 28913, 28914; MetaNetX MNXR101266

323. Formate transport via diffusion (cytoplasm to periplasm)
   Formate [cytosol] -> Formate [periplasm]
   Genes: focA or focB
   Rhea 29681, 29680; MetaNetX MNXR99620

324. Formate transport via proton symport (uptake only, periplasm)
   Formate [periplasm] + H+ [periplasm] -> Formate [cytosol] + H+ [cytosol]
   Genes: focA or focB
   MetaNetX MNXR99621

325. L-carnitine/D-carnitine antiporter (periplasm)
   D-Carnitine [cytosol] + L-Carnitine [periplasm] -> D-Carnitine [periplasm] + L-Carnitine [cytosol]
   Genes: caiT
   MetaNetX MNXR96909

326. D-carnitine outward transport (H+ antiport)
   D-Carnitine [periplasm] + H+ [periplasm] <-> D-Carnitine [cytosol] + H+ [cytosol]
   Genes: proP
   MetaNetX MNXR96903

327. D-carnitine transport via ABC system (periplasm)
   ATP [cytosol] + D-Carnitine [periplasm] + H2O [cytosol] -> ADP [cytosol] + D-Carnitine [cytosol] + H+ [cytosol] + Phosphate [cytosol]
   Genes: proX and proV and proW
   MetaNetX MNXR96902

328. L-leucine transport via ABC system (periplasm)
   ATP [cytosol] + H2O [cytosol] + L-Leucine [periplasm] -> ADP [cytosol] + H+ [cytosol] + L-Leucine [cytosol] + Phosphate [cytosol]
   Genes: (livG and livJ and livH and livF and livM) or (livK and livM and livG and livH and livF)
   Rhea 29810, 29808; MetaNetX MNXR101054

329. L-leucine transport out via proton antiport (periplasm)
   H+ [periplasm] + L-Leucine [cytosol] -> H+ [cytosol] + L-Leucine [periplasm]
   Genes: leuE or yjeH

330. L-leucine reversible transport via proton symport (periplasm)
   H+ [periplasm] + L-Leucine [periplasm] -> H+ [cytosol] + L-Leucine [cytosol]
   Genes: brnQ
   MetaNetX MNXR101055

331. Melibiose transport in via symport (periplasm)
   H+ [periplasm] + Melibiose [periplasm] -> H+ [cytosol] + Melibiose [cytosol]
   Genes: melB or lacY
   MetaNetX MNXR138587

332. Melibiose transport in via antiport (periplasm)
   H+ [periplasm] + Melibiose [cytosol] -> H+ [cytosol] + Melibiose [periplasm]
   Genes: ydeA
   MetaNetX MNXR138588

333. L-methionine transport via ABC system (periplasm)
   ATP [cytosol] + H2O [cytosol] + L-Methionine [periplasm] -> ADP [cytosol] + H+ [cytosol] + L-Methionine [cytosol] + Phosphate [cytosol]
   Genes: metI and metQ and metN
   Rhea 29780, 29779; MetaNetX MNXR101489

334. L-methionine tranport out via proton antiport (periplasm)
   H+ [periplasm] + L-Methionine [cytosol] -> H+ [cytosol] + L-Methionine [periplasm]
   Genes: leuE or yjeH

335. L-serine via sodium symport (periplasm)
   Sodium [periplasm] + L-Serine [periplasm] -> Sodium [cytosol] + L-Serine [cytosol]
   Genes: sstT
   Rhea 29576, 29577; MetaNetX MNXR104346

336. L-serine export via facilitated transport
   L-Serine [cytosol] -> L-Serine [periplasm]
   Genes: eamA

337. L-serine reversible transport via proton symport (periplasm)
   H+ [periplasm] + L-Serine [periplasm] -> H+ [cytosol] + L-Serine [cytosol]
   Genes: sdaC or tdcC
   Rhea 28888, 28887; MetaNetX MNXR104352

338. L-isoleucine transport via ABC system (periplasm)
   ATP [cytosol] + H2O [cytosol] + L-Isoleucine [periplasm] -> ADP [cytosol] + H+ [cytosol] + L-Isoleucine [cytosol] + Phosphate [cytosol]
   Genes: livM and livG and livJ and livH and livF
   Rhea 29820, 29819; MetaNetX MNXR100821

339. L-isoleucine transport out via proton antiport (periplasm)
   H+ [periplasm] + L-Isoleucine [cytosol] -> H+ [cytosol] + L-Isoleucine [periplasm]
   Genes: yjeH

340. L-isoleucine reversible transport via proton symport (periplasm)
   H+ [periplasm] + L-Isoleucine [periplasm] -> H+ [cytosol] + L-Isoleucine [cytosol]
   Genes: brnQ
   MetaNetX MNXR100822

341. Indole transport via proton symport, irreversible (periplasm)
   H+ [cytosol] + Indole [cytosol] -> H+ [periplasm] + Indole [periplasm]
   Genes: acrF and acrE and tolC
   Rhea 29228, 29227; MetaNetX MNXR100835

342. Indole transport via proton symport, reversible (periplasm)
   H+ [periplasm] + Indole [periplasm] -> H+ [cytosol] + Indole [cytosol]
   Genes: mtr
   Rhea 29228, 29227; MetaNetX MNXR100835

343. Inosine transport in via proton symport (periplasm)
   H+ [periplasm] + Inosine [periplasm] -> H+ [cytosol] + Inosine [cytosol]
   Genes: nupG or xapB or nupC
   Rhea 29965, 29964; MetaNetX MNXR100850

344. Inosine transport out via proton antiport (perisplasm)
   H+ [periplasm] + Inosine [cytosol] -> H+ [cytosol] + Inosine [periplasm]
   Genes: nepI

345. Glycine betaine transport via ABC system (periplasm)
   ATP [cytosol] + Glycine betaine [periplasm] + H2O [cytosol] -> ADP [cytosol] + Glycine betaine [cytosol] + H+ [cytosol] + Phosphate [cytosol]
   Genes: (osmF and yehX and yehY and yehW) or (proV and proX and proW)
   Rhea 32784, 32785; MetaNetX MNXR100314

346. Glycine betaine transport via proton antiport (periplasm)
   Glycine betaine [cytosol] + H+ [periplasm] -> Glycine betaine [periplasm] + H+ [cytosol]
   Genes: emrE

347. Glycine betaine transport via proton symport (periplasm)
   Glycine betaine [periplasm] + H+ [periplasm] -> Glycine betaine [cytosol] + H+ [cytosol]
   Genes: yeaV or proP
   MetaNetX MNXR100315

348. Lactose transport via proton aniport (periplasm)
   H+ [periplasm] + Lactose [cytosol] -> H+ [cytosol] + Lactose [periplasm]
   Genes: ydeA or setB or setA
   Rhea 28864, 28866; MetaNetX MNXR101026

349. Lactose transport via proton symport (periplasm)
   H+ [periplasm] + Lactose [periplasm] -> H+ [cytosol] + Lactose [cytosol]
   Genes: lacY
   Rhea 28869, 28868; MetaNetX MNXR101025

350. Spermidine transport via ABC system (periplasm), EC 3.6.3.31
   ATP [cytosol] + H2O [cytosol] + Spermidine [periplasm] -> ADP [cytosol] + H+ [cytosol] + Phosphate [cytosol] + Spermidine [cytosol]
   Genes: (potD and potB and potC and potA) or (ydcV and ydcU and ydcT and ydcS)
   Rhea 30000, 29999; MetaNetX MNXR104494

351. Spermidine transport out via proton antiport (periplasm)
   H+ [periplasm] + Spermidine [cytosol] -> H+ [cytosol] + Spermidine [periplasm]
   Genes: mdtJ and mdtI
   Rhea 28737, 28738; MetaNetX MNXR104497

352. Manganese (Mn+2) transport in via proton symport (periplasm)
   H+ [periplasm] + Manganese [periplasm] -> H+ [cytosol] + Manganese [cytosol]
   Genes: mntH
   Rhea 29007, 29010; MetaNetX MNXR101681

353. Manganese transport in via permease (no H+)
   Manganese [cytosol] -> Manganese [periplasm]
   Genes: mntP

354. Uracil transport in via proton symport (periplasm)
   H+ [periplasm] + Uracil [periplasm] -> H+ [cytosol] + Uracil [cytosol]
   Genes: uraA or rutG
   Rhea 29242, 29239; MetaNetX MNXR105148

355. Uracil export via facillitated diffusion (periplasm)
   Uracil [cytosol] -> Uracil [periplasm]

356. Reduced glutathione via ABC system (periplasm)
   ATP [cytosol] + Reduced glutathione [periplasm] + H2O [cytosol] -> ADP [cytosol] + Reduced glutathione [cytosol] + H+ [cytosol] + Phosphate [cytosol]
   Genes: gsiC and gsiB and gsiA and gsiD
   Rhea 29788, 29787; MetaNetX MNXR100448

357. Glutathione export via ABC system (cytoplasm to periplasm)
   ATP [cytosol] + Reduced glutathione [cytosol] + H2O [cytosol] -> ADP [cytosol] + Reduced glutathione [periplasm] + H+ [cytosol] + Phosphate [cytosol]
   Genes: cydC and cydD
   Rhea 29788, 29791; MetaNetX MNXR100447

358. Guanosine transport in via proton symport (periplasm)
   Guanosine [periplasm] + H+ [periplasm] -> Guanosine [cytosol] + H+ [cytosol]
   Genes: nupG
   MetaNetX MNXR100434

359. Guanosine transport out via proton antiport (periplasm)
   Guanosine [cytosol] + H+ [periplasm] -> Guanosine [periplasm] + H+ [cytosol]
   Genes: nepI

360. L-phenylalanine reversible transport via proton symport (periplasm)
   H+ [periplasm] + L-Phenylalanine [periplasm] <-> H+ [cytosol] + L-Phenylalanine [cytosol]
   Genes: pheP or aroP
   Rhea 28926, 28923; MetaNetX MNXR102635

361. L-phenylalanine transport out (periplasm)
   L-Phenylalanine [cytosol] -> L-Phenylalanine [periplasm]
   Genes: yddG

362. Glycine transport in via sodium symport (periplasm)
   Glycine [periplasm] + Sodium [periplasm] -> Glycine [cytosol] + Sodium [cytosol]
   Genes: yaaJ
   MetaNetX MNXR100351

363. Glycine transport via facillitated diffusion
   Glycine [cytosol] <-> Glycine [periplasm]
   Genes: glpF

364. Glycine transport in via proton symport (periplasm)
   Glycine [periplasm] + H+ [periplasm] -> Glycine [cytosol] + H+ [cytosol]
   Genes: yeaV or cycA
   Rhea 28901, 28902; MetaNetX MNXR100368

365. Quorum signal AI-2 exporter
   (2R,4S)-2-methyl-2,3,3,4-tetrahydroxytetrahydrofuran [cytosol] -> (2R,4S)-2-methyl-2,3,3,4-tetrahydroxytetrahydrofuran [periplasm]
   Genes: tqsA

366. Autoinducer-2 ABC transporter
   ATP [cytosol] + H2O [cytosol] + (2R,4S)-2-methyl-2,3,3,4-tetrahydroxytetrahydrofuran [periplasm] -> ADP [cytosol] + H+ [cytosol] + (2R,4S)-2-methyl-2,3,3,4-tetrahydroxytetrahydrofuran [cytosol] + Phosphate [cytosol]
   Genes: lsrB and lsrA and lsrD and lsrC